One subsystem of Lactobacillus rhamnosus strain Lrh26 (Tjmoutinho/Lactobacillus), a genome-scale metabolic model of Lacticaseibacillus rhamnosus: 6 reactions and 1 gene.
The model file names no subsystems; reactions are grouped by the subsystem or pathway that their identifiers have in BiGG, VMH, KEGG or MetaCyc, so a group may be only a fragment of its pathway.

- Acetyl-CoA + Hexanoyl-CoA <-> CoA + 3-Oxooctanoyl-CoA in the cytosol. Hexanoyl-CoA:acetyl-CoA C-acyltransferase (EC 2.3.1.16), encoded by 47715_._142_._peg_._2380.
- Acetyl-CoA + Octanoyl-CoA <-> CoA + 3-Oxodecanoyl-CoA in the cytosol. Octanoyl-CoA:acetyl-CoA C-acyltransferase (EC 2.3.1.16), encoded by 47715_._142_._peg_._2380.
- Acetyl-CoA + Myristoyl-CoA <-> CoA + 3-Oxopalmitoyl-CoA in the cytosol. myristoyl-CoA:acetylCoA C-myristoyltransferase (EC 2.3.1.155, 2.3.1.16), encoded by 47715_._142_._peg_._2380.
- Acetyl-CoA + Decanoyl-CoA <-> CoA + 3-Oxododecanoyl-CoA in the cytosol. Decanoyl-CoA:acetyl-CoA C-acyltransferase (EC 2.3.1.16), encoded by 47715_._142_._peg_._2380.
- Acetyl-CoA + Butyryl-CoA <-> CoA + 3-Oxohexanoyl-CoA in the cytosol. butanoyl-CoA:acetyl-CoA C-butanoyltransferase (EC 2.3.1.16, 2.3.1.9), encoded by 47715_._142_._peg_._2380 or 47715_._142_._peg_._2380.
- Acetyl-CoA + Lauroyl-CoA <-> CoA + 3-Oxotetradecanoyl-CoA in the cytosol. Lauroyl-CoA:acetyl-CoA C-acyltransferase (EC 2.3.1.16), encoded by 47715_._142_._peg_._2380.

Subsystem: Fatty acid elongation